Cardiolipin Biosynthesis CL(20:5(5Z,8Z,11Z,14Z,17Z)/18:0/22:6(4Z,7Z,10Z,13Z,16Z,19Z)/20:4(5Z,8Z,11Z,14Z)) (SMP0238866)

Organism: Homo sapiens
Category: Metabolite Pathway / Metabolic

Description
Cardiolipin (CL) is an important component of the inner mitochondrial membrane where it constitutes about 20% of the total lipid composition. It is essential for the optimal function of numerous enzymes that are involved in mitochondrial energy metabolism (Wikipedia). Cardiolipin biosynthesis occurs mainly in the mitochondria, but there also exists an alternative synthesis route for CDP-diacylglycerol that takes place in the endoplasmic reticulum. This second route may supplement this pathway. All membrane-localized enzymes are coloured dark green in the image. First, dihydroxyacetone phosphate (or glycerone phosphate) from glycolysis is used by the cytosolic enzyme glycerol-3-phosphate dehydrogenase [NAD(+)] to synthesize sn-glycerol 3-phosphate. Second, the mitochondrial outer membrane enzyme glycerol-3-phosphate acyltransferase esterifies an acyl-group to the sn-1 position of sn-glycerol 3-phosphate to form 1-acyl-sn-glycerol 3-phosphate (lysophosphatidic acid or LPA). Third, the enzyme 1-acyl-sn-glycerol-3-phosphate acyltransferase converts LPA into phosphatidic acid (PA or 1,2-diacyl-sn-glycerol 3-phosphate) by esterifying an acyl-group to the sn-2 position of the glycerol backbone. PA is then transferred to the inner mitochondrial membrane to continue cardiolipin synthesis. Fourth, magnesium-dependent phosphatidate cytidylyltransferase catalyzes the conversion of PA into CDP-diacylglycerol. Fifth, CDP-diacylglycerol--glycerol-3-phosphate 3-phosphatidyltransferase synthesizes phosphatidylglycerophosphate (PGP). Sixth, phosphatidylglycerophosphatase and protein-tyrosine phosphatase dephosphorylates PGP to form phosphatidylglycerol (PG). Last, cardiolipin synthase catalyzes the synthesis of cardiolipin by transferring a phosphatidyl group from a second CDP-diacylglycerol to PG. It requires a divalent metal cation cofactor.

Reactions among these elements
1. Dihydroxyacetone phosphate + NADH => Glycerol 3-phosphate + NAD; catalyst: Glycerol-3-phosphate dehydrogenase [NAD(+)], cytoplasmic (GPD1)
2. Eicosapentaenoyl-CoA + Glycerol 3-phosphate => Coenzyme A + LysoPA(20:5(5Z,8Z,11Z,14Z,17Z)/0:0); catalyst: Glycerol-3-phosphate acyltransferase (GPAM)

Proteins
Glycerol-3-phosphate dehydrogenase [NAD(+)], cytoplasmic (GPD1, P21695); 1-Acyl-sn-glycerol-3-phosphate acyltransferase epsilon (AGPAT5, Q9NUQ2); Phosphatidate cytidylyltransferase 2 (CDS2, O95674); CDP-diacylglycerol--glycerol-3-phosphate 3-phosphatidyltransferase, mitochondrial (PGS1, Q32NB8); Phosphatidylglycerophosphatase and protein-tyrosine phosphatase 1 (PTPMT1, Q8WUK0); Cardiolipin synthase (CRLS1, Q9UJA2); Glycerol-3-phosphate acyltransferase

Genes in the diagram
GPAM

Metabolites
CDP-DG(22:6(4Z,7Z,10Z,13Z,16Z,19Z)/20:4(5Z,8Z,11Z,14Z)); Coenzyme A; Cytidine monophosphate; Cytidine triphosphate; Dihydroxyacetone phosphate; Eicosapentaenoyl-CoA; Glycerol 3-phosphate; Hydrogen Ion; LysoPA(20:5(5Z,8Z,11Z,14Z,17Z)/0:0); NAD; NADH; PA(20:5(5Z,8Z,11Z,14Z,17Z)/18:0); PG(16:0/16:0); Phosphate; Pyrophosphate; Stearoyl-CoA; Water

References
PMID 16678169, PMID 21173190, PMID 22409430, PMID 16460752, PMID 24549054, PMID 7772607, PMID 14702039, PMID 17974005